KBase model GCF_000328705.1: Nitrogen metabolism
Organism: Saccharothrix espanaensis DSM 44229
6 reactions and 9 genes.
The model file names no subsystems; reactions are grouped by the subsystem or pathway that their identifiers have in BiGG, VMH, KEGG or MetaCyc, so a group may be only a fragment of its pathway.

- 3 NADH + 5 H+ + Nitrite → 2 H2O + 3 NAD + NH3 in the cytosol. ammonium-hydroxide:NADP+ oxidoreductase (EC 1.6.6.-, 1.7.1.15, 1.7.1.4), encoded by BN6_RS24690.
- H+ + H2CO3 ⇌ H2O + CO2 in the cytosol. carbonate hydro-lyase (carbon-dioxide-forming) (EC 4.2.1.1), encoded by BN6_RS07435 and BN6_RS34620 and BN6_RS32855 and BN6_RS01865 and BN6_RS34130 and BN6_RS15085.
- NADH + 2 O2 + 2 NO ⇌ NAD + H+ + 2 Nitrate in the cytosol. nitric oxide, NAD(P)H2:oxygen oxidoreductase (EC 1.14.12.17), encoded by BN6_RS40395.
- NADPH + 2 O2 + 2 NO ⇌ NADP + H+ + 2 Nitrate in the cytosol. nitric oxide, NADPH2:oxygen oxidoreductase (EC 1.14.12.17), encoded by BN6_RS40395.
- H+ + H2CO3 + Cyanate ⇌ CO2 + Carbamate in the cytosol. Cyanate C-N-lyase (EC 4.2.1.104), encoded by BN6_RS27890.
- 2 H+ + Carbamate ⇌ CO2 + NH3 in the cytosol. carbamate hydro-lyase (EC 3.5.1.110, 4.2.1.104), encoded by BN6_RS27890.

Genes: BN6_RS24690, BN6_RS27890, BN6_RS07435, BN6_RS34620, BN6_RS32855, BN6_RS01865, BN6_RS34130, BN6_RS15085, BN6_RS40395